One subsystem of AGORA2 Escherichia coli KTE177, a genome-scale metabolic model of Escherichia coli KTE177, version 2.01: 17 reactions and 20 genes.

reaction | equation | compartment | EC | gene rule | PMID
ATP phosphoribosyltransferase | ATP + 5-Phospho-alpha-D-ribose 1-diphosphate => Diphosphate + 1-(5-Phosphoribosyl)-ATP | cytosol | 2.4.2.17 | 1169402.3.2169_1.peg | -
phosphoribosyl-ATP pyrophosphatase | Water + 1-(5-Phosphoribosyl)-ATP => proton + Diphosphate + 1-(5-Phosphoribosyl)-AMP | cytosol | 3.6.1.31 | 1169402.3.2176_5_4.peg | -
phosphoribosyl-AMP cyclohydrolase | Water + 1-(5-Phosphoribosyl)-AMP => 1-(5-Phosphoribosyl)-5-[(5-phosphoribosylamino)methylideneamino]imidazole-4-carboxamide | cytosol | 3.5.4.19 | 1169402.3.2176_5_4.peg | -
1-(5-phosphoribosyl)-5-[(5-phosphoribosylamino)methylideneamino)imidazole-4-carboxamide isomerase | 1-(5-Phosphoribosyl)-5-[(5-phosphoribosylamino)methylideneamino]imidazole-4-carboxamide <=> 5-[(5-phospho-1-deoxyribulos-1-ylamino)methylideneamino]-1-(5-phosphoribosyl)imidazole-4-carboxamide | cytosol | 5.3.1.16 | 1169402.3.2174_6.peg | -
Imidazole-glycerol-3-phosphate synthase | L-glutamine + 5-[(5-phospho-1-deoxyribulos-1-ylamino)methylideneamino]-1-(5-phosphoribosyl)imidazole-4-carboxamide => 5-Amino-1-(5-Phospho-D-ribosyl)imidazole-4-carboxamide + D-erythro-1-(Imidazol-4-yl)glycerol 3-phosphate + L-glutamate + proton | cytosol | 2.4.2.- | 1169402.3.2173_7.peg | -
imidazoleglycerol-phosphate dehydratase | D-erythro-1-(Imidazol-4-yl)glycerol 3-phosphate => Water + 3-(Imidazol-4-yl)-2-oxopropyl phosphate | cytosol | 4.2.1.19 | 1169402.3.2172_11_8.peg | -
Histidinol-phosphate aminotransferase (EC 2.6.1.9) | 2-Oxoglutarate + L-Histidinol phosphate <=> L-glutamate + 3-(Imidazol-4-yl)-2-oxopropyl phosphate | cytosol | 2.6.1.9 | 1169402.3.2171_9.peg | -
formimidoylglutamase | N-Formimidoyl-L-glutamate + Water + proton => Formamide + L-glutamate | cytosol | 3.5.3.8 | WKU_RS02900 | -
histidinol-phosphatase | Water + L-Histidinol phosphate => L-Histidinol + hydrogenphosphate | cytosol | 3.1.3.15 | 1169402.3.2172_11_8.peg | -
histidinol dehydrogenase | Water + L-Histidinol + 2 Nicotinamide adenine dinucleotide => 3 proton + L-histidine + 2 Nicotinamide adenine dinucleotide - reduced | cytosol | 1.1.1.23 | 1169402.3.2170_15.peg | -
Histidase | L-histidine => Ammonium + Urocanate | cytosol | 4.3.1.3 | WKU_RS0123800 or WP_001316209.1 | -
Histidine Decarboxylase | proton + L-histidine => Carbon dioxide + Histamine | cytosol | 4.1.1.22, 4.1.1.28 | WKU_RS03140 or WP_001005579.1 | -
L-histidinol:NAD+ oxidoreductase | L-Histidinol + Nicotinamide adenine dinucleotide <=> proton + L-Histidinal + Nicotinamide adenine dinucleotide - reduced | cytosol | - | (WP_001546880.1 or WKU_RS13200) or (WP_001546880.1 or WKU_RS13200) | -
L-histidinal:NAD+ oxidoreductase | Water + L-Histidinal + Nicotinamide adenine dinucleotide => 2 proton + L-histidine + Nicotinamide adenine dinucleotide - reduced | cytosol | - | (WKU_RS13200 or WP_001546880.1) or (WP_001546880.1 or WKU_RS13200) | -
Imidazole Acetaldeyde Dehydrogenase | Water + imidazole-4-acetaldehyde + Nicotinamide adenine dinucleotide => 2 proton + imidazol-4-ylacetate + Nicotinamide adenine dinucleotide - reduced | cytosol | 1.2.1.3 | WP_001075682.1 or WP_001309845.1 or WP_000153502.1 or WP_000115926.1 | -
iad[c] amidohydrolase | Water + Indole-3-acetamide => indole-3-acetate + Ammonium | cytosol | 3.5.1.4 | WKU_RS22265 | -
N-Formyl-L-aspartate amidohydrolase | Water + N-Formyl-L-aspartate <=> L-aspartate + Formate | cytosol | - | WKU_RS14440 | -

Subsystem: Histidine metabolism